# Fructose and mannose metabolism - Lacinutrix sp. WUR7
KEGG pathway lacw00051
Organism: Lacinutrix sp. WUR7 (Prokaryotes > Bacteria > Bacteroidota > Lacinutrix)
Genes are placed on KEGG's reference pathway by orthology. The organism may not use every step.
Only part of this genome's gene assignments is listed here.
Class: Metabolism > Carbohydrate metabolism

GDP-Man biosynthesis, Fru-6P => GDP-Man (module M01000, complete in this genome):
1. D-Fructose 6-phosphate <=> D-Mannose 6-phosphate. Reaction R00772.
2. D-Mannose 6-phosphate <=> D-Mannose 1-phosphate (R01818, EC 5.4.2.8). Catalysed by phosphomannomutase: glmM (FG167_15945).
3. D-Mannose 1-phosphate => GDP-mannose. GTP + D-Mannose 1-phosphate <=> Diphosphate + GDP-mannose (R00885, EC 2.7.7.13). Catalysed by mannose-1-phosphate guanylyltransferase: FG167_01740.

Further reactions:
- D-Fructose 6-phosphate => D-Fructose 1,6-bisphosphate. ATP + D-Fructose 6-phosphate <=> ADP + D-Fructose 1,6-bisphosphate (R00756, EC 2.7.1.11). Catalysed by 6-phosphofructokinase 1: pfkA (FG167_12925).
- D-Fructose 1,6-bisphosphate <=> D-Glyceraldehyde 3-phosphate. D-Fructose 1,6-bisphosphate <=> Glycerone phosphate + D-Glyceraldehyde 3-phosphate (R01068, EC 4.1.2.13). Catalysed by fructose-bisphosphate aldolase, class II: fbaA (FG167_02665).
- D-Fructose 1-phosphate <=> Glycerone phosphate + D-Glyceraldehyde (R02568, EC 4.1.2.13). Catalysed by fructose-bisphosphate aldolase, class II: fbaA.
- D-Allose 6-phosphate <=> D-Allulose 6-phosphate (R09030, EC 5.3.1.6). Catalysed by ribose 5-phosphate isomerase B: rpiB (FG167_05345).

Modules complete in this genome:
- GDP-Man biosynthesis, Fru-6P => GDP-Man (M01000)
